SRR9275034.asm1 (Gibbons-Lab/2021_microbiome_course_data): Cell Wall/Membrane/Envelope Metabolism
Organism: an organism or community that the file does not name
3 reactions and 2 genes.
The model file names no subsystems; reactions are grouped by the subsystem or pathway that their identifiers have in BiGG, VMH, KEGG or MetaCyc, so a group may be only a fragment of its pathway.

1. UDP-N-acetylglucosamine diphosphorylase
   N-Acetyl-D-glucosamine 1-phosphate + UTP + H+ → Diphosphate + UDP-N-acetyl-D-glucosamine  (cytosol)
   Genes: k141_16_121

2. UDP-N-acetylglucosamine 1-carboxyvinyltransferase
   Phosphoenolpyruvate + UDP-N-acetyl-D-glucosamine → Phosphate + UDP-N-acetyl-3-O-(1-carboxyvinyl)-D-glucosamine  (cytosol)
   Genes: k141_35_33

3. UDP-N-acetylglucosamine-N-acetylmuramyl-(pentapeptide)pyrophosphoryl-undecaprenol N-acetylglucosamine transferase
   Undecaprenyl-diphospho-N-acetylmuramoyl-L-alanyl-gamma-D-glutamyl-L-lysyl-D-alanyl-D-alanine + UDP-N-acetyl-D-glucosamine ⇌ Undecaprenyl-diphospho-N-acetylmuramoyl-(N-acetylglucosamine)-L-alanyl-gamma-D-glutamyl-L-lysyl-D-alanyl-D-alanine + UDP + H+  (cytosol)